Exchange and demand reactions in an organism or community that the file does not name
Subsystem of Tepidimicrobiaceae_MAG_05__testmultiplegenomes_RAST_fbamodel_SEED_model (TheMEMOLab/SalmonMicrobialGenomeAtlas_SMGA), a genome-scale metabolic model of an organism or community that the file does not name. It holds 103 reactions.

Boundary reactions, extracellular_0, both ways: H+; Fumarate; Succinate; L-methionine R-oxide; Pb; ARSENOBETAINE; L-alanylglycine; ala-L-Thr-L; ala-L-glu-L; Cd2+; Cbl; L-Glutamate; Na+; Cu2+; L-Leucine; chromate; Cys-Gly; L-Arginine; Ornithine; Ni2+; K+; Gly-Met; Phosphate; L-Methionine; Zn2+; ala-L-asp-L; Gly-Phe; Spermidine; D-Methionine; L-Aspartate; Gly-Cys; Putrescine; XAN; Gly-Gln; Riboflavin; Glycine; Mg; Fe2+; Gly-Tyr; fe3; BET; L-Methionine S-oxide; Hg2+; Ala-Leu; D-Malate; gly-asp-L; D-Glucose; gly-pro-L; Gly-Leu; L-Isoleucine; BIOT; Mn2+; O2; Vitamin B12; gly-glu-L; Ala-Gln; Uracil; met-L-ala-L; L-Valine; gly-asn-L; Methanol; Ala-His; L-Lysine; Calomide; Ala-Ala; Enterobactin; Fe-enterochlin; CO2; Methane; H2; H2O; Heme; L-Alanine; PAN; L-Serine; L-Threonine; L-Tyrosine; L-Tryptophan; Niacin; L-Histidine; L-Glutamine; L-Cysteine; S-Adenosyl-L-methionine; L-Proline; L-Asparagine; Pyridoxal; Folate; L-Phenylalanine; Thiamin; L-Lactate; meso-2,6-Diaminopimelate; D-Arabinose; Cl-; Sulfate; Ca2+; 1,2-Diacyl-sn-glycerol dioctadecanoyl; GTP; Co2+; PPi; TTP; NADP.
Boundary reactions, cytosol_0, both ways: 4-5-dihydroxy-2-3-pentanedione; Biomass.